One subsystem of Path2Models BMID000000142426, a genome-scale metabolic model of Staphylococcus aureus (strain JKD6008): 14 reactions and 13 genes.
The model assigns no subsystems; reactions are grouped by the KEGG pathway of their KEGG reaction, so a group may be only a fragment of its pathway. Arrows are two-way because the pipeline did not curate directions.

- H(+) + H2O + 4-Imidazolone-5-propanoate <-> H(+) + N-formimidoyl-L-glutamate(1-) in the intracellular. 4-imidazolone-5-propanoate amidohydrolase (EC 3.5.2.7), encoded by SAA6008_02367.
- H2O + N-formimidoyl-L-glutamate(1-) <-> formamide + L-glutamate in the intracellular. N-Formimino-L-glutamate formiminohydrolase (EC 3.5.3.8), encoded by SAA6008_02371.
- 3-(imidazol-4-yl)-2-oxopropyl phosphate(2-) + L-glutamate <-> L-histidinol phosphate(1-) + 2-oxoglutarate in the intracellular. 5-Amino-2-oxopentanoate:2-oxoglutarate aminotransferase (EC 2.6.1.9), encoded by SAA6008_00739 or SAA6008_02736.
- H(+) + D-erythro-1-(imidazol-4-yl)glycerol 3-phosphate(2-) + 5-amino-1-(5-phospho-D-ribosyl)imidazole-4-carboxamide(2-) + L-glutamate <-> 5-[(5-phospho-1-deoxy-D-ribulos-1-ylimino)methylamino]-1-(5-phospho-D-ribosyl)imidazole-4-carboxamide + L-glutamine zwitterion in the intracellular. R04558 (EC 2.4.2.-, 4.1.3.-), encoded by SAA6008_02732 or SAA6008_02734.
- 1-(5-phospho-D-ribosyl)-5-[(5-phospho-D-ribosylamino)methylideneamino]imidazole-4-carboxamide(4-) <-> 5-[(5-phospho-1-deoxy-D-ribulos-1-ylimino)methylamino]-1-(5-phospho-D-ribosyl)imidazole-4-carboxamide in the intracellular. N-(5'-Phospho-D-ribosylformimino)-5-amino-1- (5''-phospho-D-ribosyl)-4-imidazolecarboxamide ketol-isomerase (EC 5.3.1.16), encoded by SAA6008_02733.
- L-glutamate + 5-formimidoyltetrahydrofolate(2-) <-> N-formimidoyl-L-glutamate(1-) + (6S)-5,6,7,8-tetrahydrofolate in the intracellular. 5-Formiminotetrahydrofolate:L-glutamate N-formiminotransferase (EC 2.1.2.5, 4.3.1.4), encoded by SAA6008_02371.
- H(+) + 4-Imidazolone-5-propanoate <-> H(+) + H2O + trans-urocanate in the intracellular. 4,5-Dihydro-4-oxo-5-imidazolepropanoate hydro-lyase (EC 4.2.1.49), encoded by SAA6008_02368.
- NH4(+) + trans-urocanate <-> L-histidine zwitterion in the intracellular. L-histidine ammonia-lyase (urocanate-forming) (EC 4.3.1.3), encoded by SAA6008_00008.
- H2O + L-histidinal + NAD(+) <-> 2 H(+) + NADH(2-) + L-histidine zwitterion in the intracellular. L-histidinal:NAD+ oxidoreductase (EC 1.1.1.23), encoded by SAA6008_02737.
- H(+) + NADH(2-) + L-histidinal <-> L-histidinol(1+) + NAD(+) in the intracellular. L-Histidinol:NAD+ oxidoreductase (EC 1.1.1.23), encoded by SAA6008_02737.
- ATP + 5-phosphoribosyl diphosphate <-> diphosphate(3-) + 1-(5-phospho-D-ribosyl)-ATP in the intracellular. 1-(5-phospho-D-ribosyl)-ATP:diphosphate phospho-alpha-D-ribosyl-transferase (EC 2.4.2.17), encoded by SAA6008_02738.
- H(+) + diphosphate(3-) + 1-(5-phosphoribosyl)-5'-AMP <-> 1-(5-phospho-D-ribosyl)-ATP + H2O in the intracellular. Phosphoribosyl-ATP pyrophosphohydrolase (EC 3.6.1.31), encoded by SAA6008_02731.
- 3-(imidazol-4-yl)-2-oxopropyl phosphate(2-) + H2O <-> D-erythro-1-(imidazol-4-yl)glycerol 3-phosphate(2-) in the intracellular. D-erythro-1-(Imidazol-4-yl)glycerol 3-phosphate hydro-lyase (EC 4.2.1.19), encoded by SAA6008_02735.
- 1-(5-phospho-D-ribosyl)-5-[(5-phospho-D-ribosylamino)methylideneamino]imidazole-4-carboxamide(4-) <-> 1-(5-phosphoribosyl)-5'-AMP + H2O in the intracellular. 1-(5-phospho-D-ribosyl)-AMP 1,6-hydrolase (EC 3.5.4.19), encoded by SAA6008_02731.

Subsystem: Histidine metabolism